One subsystem of bin_45 (msysbio/microbetag), a genome-scale metabolic model of an organism or community that the file does not name: 5 reactions.
The model file names no subsystems; reactions are grouped by the subsystem or pathway that their identifiers have in BiGG, VMH, KEGG or MetaCyc, so a group may be only a fragment of its pathway.

1. rxn42459_c0, EC 3.4.23.39
   Hemoglobins + H2O <-> Fe(III)-heme b + 2 Globin-Fragments  (cytosol)
   MetaNetX MNXR115526

2. aspartic hemoglobinase II, EC 3.4.23.39
   Hemoglobins <-> Fe(III)-heme b + Globin-Fragments  (cytosol)

3. falcipain
   H2O + Globin-Fragments <-> 2 Large-peptides  (cytosol)
   MetaNetX MNXR116776

4. rxn46153_c0
   H2O + Large-peptides <-> 2 Small-peptides  (cytosol)
   MetaNetX MNXR116778

5. rxn40599_c0, EC 3.4.11.-
   H2O + Small-peptides <-> 2 DIPEPTIDES  (cytosol)
   MetaNetX MNXR116779

Subsystem: hemoglobin degradation